NAD metabolism in Ruminococcus bromii L2-63
Subsystem of AGORA 1.03 Ruminococcus bromii L2-63, a genome-scale metabolic model of Ruminococcus bromii L2-63. It holds 13 reactions and 8 genes.

1. L-aspartate oxidase (ASPO1), EC 1.4.3.16, 1.4.3.2
   L-aspartate(1-) + H2O + O2 → Hydrogen peroxide + Ammonium + Oxaloacetate  (cytosol)
   Genes: 657321.5.peg.1961

2. L-aspartate oxidase (ASPO5), EC 1.5.99
   L-aspartate(1-) + Fumarate → H+ + Iminoaspartate + Succinate  (cytosol)

3. quinolinate synthase (QULNS), EC 2.5.1.72
   Dihydroxyacetone phosphate + Iminoaspartate → 2 H2O + phosphate + quinolinate(2-)  (cytosol)
   Genes: 657321.5.peg.2030

4. Nicotinate-Nucleotide Diphosphorylase (Carboxylating) (NNDPR), EC 2.4.2.19
   2 H+ + 5-Phospho-alpha-D-ribose 1-diphosphate + quinolinate(2-) → CO2 + Nicotinate D-ribonucleotide + Diphosphate  (cytosol)
   Genes: 657321.5.peg.1962

5. Nicotinate-Nucleotide Adenylyltransferase (NNATr), EC 2.7.7.1, 2.7.7.18
   ATP + H+ + Nicotinate D-ribonucleotide → Deamino-NAD+ + Diphosphate  (cytosol)
   Genes: 657321.5.peg.418

6. NAD synthase (nh3) (NADS1), EC 6.3.1.5, 6.3.5.1
   ATP + Deamino-NAD+ + Ammonium → AMP + H+ + NAD+ + Diphosphate  (cytosol)
   Genes: 657321.5.peg.373

7. NAD Synthase (Glutamine-Hydrolysing) (NADS2), EC 6.3.5.1
   ATP + Deamino-NAD+ + L-glutamine + H2O → AMP + L-glutamate(1-) + H+ + NAD+ + Diphosphate  (cytosol)
   Genes: 657321.5.peg.373

8. L-aspartate oxidase (ASPO6), EC 1.4.3.16
   L-aspartate(1-) + O2 → Hydrogen peroxide + H+ + Iminoaspartate  (cytosol)
   Genes: 657321.5.peg.1961

9. L-aspartate oxidase (ASPO7)
   L-aspartate(1-) + FMN → Reduced FMN + H+ + Iminoaspartate  (cytosol)
   Genes: 657321.5.peg.1961

10. NAD Kinase (NADK), EC 2.7.1.23
   ATP + NAD+ → ADP + H+ + NADP+  (cytosol)
   Genes: 657321.5.peg.718

11. NAD kinase (dTTP) (NADK2), EC 2.7.1.23
   dTTP + NAD+ → dTDP + H+ + NADP+  (cytosol)
   Genes: 657321.5.peg.718

12. nicotinamidase (NNAM), EC 3.5.1.19
   H2O + Nicotinamide → Nicotinate + Ammonium  (cytosol)
   Genes: 657321.5.peg.1147

13. NAPRTase (NAPRT), EC 2.4.2.11
   H+ + Nicotinate + 5-Phospho-alpha-D-ribose 1-diphosphate → Nicotinate D-ribonucleotide + Diphosphate  (cytosol)
   Genes: 657321.5.peg.1842

Genes: 657321.5.peg.1961, 657321.5.peg.718, 657321.5.peg.373, 657321.5.peg.1842, 657321.5.peg.1147, 657321.5.peg.418, 657321.5.peg.1962, 657321.5.peg.2030